target_model_Cluster16_nrps (kaist-sbml/gem): Porphyrin and chlorophyll metabolism
Organism: an organism or community that the file does not name
9 reactions and 8 genes.

- Protoporphyrin + magnesium + ATP + H2O <=> 3 H+ + Mg-protoporphyrin IX + Phosphate + ADP in the cytoplasm. Magnesium-protoporphyrin IX chelatase, encoded by XNR_RS09415 and XNR_RS24620.
- Cob(I)yrinate a,c diamide + ATP <=> Inorganic triphosphate + Adenosyl cobyrinate diamide in the cytoplasm. ATP:cob(I)yrinic acid-a,c-diamide Cobeta-adenosyltransferase, encoded by XNR_RS07205.
- cobalt-sirohydrochlorin + 2 H+ <=> Co2+ + sirohydrochlorin in the cytoplasm. sirohydrochlorin cobalt-lyase, encoded by XNR_RS03550.
- carbon monoxide(1+) + Fe3+ + Flavin adenine dinucleotide oxidized + biliverdin(2-) + 3 H2O + globin <=> hemoglobin + 3 O2 + Flavin adenine dinucleotide reduced in the cytoplasm. Hemoglobin:oxygen oxidoreductase (alpha-methylene-oxydizing, hydroxylating), encoded by XNR_RS22870 or XNR_RS22570.
- H2O + Chlorophyll b <=> phytol + chlorophyllide b in the cytoplasm. chlorophyll chlorophyllidohydrolase, encoded by XNR_RS21735.
- H+ + chlorophyllide + phytol <=> Chlorophyll a + H2O in the cytoplasm. chlorophyll chlorophyllidohydrolase, encoded by XNR_RS21735.
- Nicotinamide adenine dinucleotide phosphate - reduced + magnesium 13(1)-hydroxyprotoporphyrinate 13-monomethyl ester + H+ + O2 <=> 2 H2O + magnesium 13(1)-oxoprotoporphyrinate 13-monomethyl ester + Nicotinamide adenine dinucleotide phosphate in the cytoplasm. magnesium-protoporphyrin-IX 13-monomethyl ester,NADPH:oxygen oxidoreductase (hydroxylating), encoded by XNR_RS23600.
- 2,4-divinyl protochlorophyllide a + 2 H2O + Nicotinamide adenine dinucleotide phosphate <=> Nicotinamide adenine dinucleotide phosphate - reduced + magnesium 13(1)-oxoprotoporphyrinate 13-monomethyl ester + O2 in the cytoplasm. magnesium-protoporphyrin-IX 13-monomethyl ester,NADPH:oxygen oxidoreductase (hydroxylating), encoded by XNR_RS23600.
- magnesium 13(1)-hydroxyprotoporphyrinate 13-monomethyl ester + Nicotinamide adenine dinucleotide phosphate + H2O <=> Nicotinamide adenine dinucleotide phosphate - reduced + Mg protoporphyrin IX 13-monomethyl ester + H+ + O2 in the cytoplasm. magnesium-protoporphyrin-IX 13-monomethyl ester,NADPH:oxygen oxidoreductase (hydroxylating), encoded by XNR_RS23600.